# Cardiolipin Biosynthesis CL(8:0/i-13:0/17:0/22:0) (SMP0555479)

Organism: Bos taurus
Category: Metabolite Pathway / Metabolic
Propagated by homology from SMP0377924

## Summary
Cardiolipin (CL) is an important component of the inner mitochondrial membrane where it constitutes about 20% of the total lipid composition. It is essential for the optimal function of numerous enzymes that are involved in mitochondrial energy metabolism (Wikipedia). Cardiolipin biosynthesis occurs mainly in the mitochondria, but there also exists an alternative synthesis route for CDP-diacylglycerol that takes place in the endoplasmic reticulum. This second route may supplement this pathway. All membrane-localized enzymes are coloured dark green in the image. First, dihydroxyacetone phosphate (or glycerone phosphate) from glycolysis is used by the cytosolic enzyme glycerol-3-phosphate dehydrogenase [NAD(+)] to synthesize sn-glycerol 3-phosphate. Second, the mitochondrial outer membrane enzyme glycerol-3-phosphate acyltransferase esterifies an acyl-group to the sn-1 position of sn-glycerol 3-phosphate to form 1-acyl-sn-glycerol 3-phosphate (lysophosphatidic acid or LPA). Third, the enzyme 1-acyl-sn-glycerol-3-phosphate acyltransferase converts LPA into phosphatidic acid (PA or 1,2-diacyl-sn-glycerol 3-phosphate) by esterifying an acyl-group to the sn-2 position of the glycerol backbone. PA is then transferred to the inner mitochondrial membrane to continue cardiolipin synthesis. Fourth, magnesium-dependent phosphatidate cytidylyltransferase catalyzes the conversion of PA into CDP-diacylglycerol. Fifth, CDP-diacylglycerol--glycerol-3-phosphate 3-phosphatidyltransferase synthesizes phosphatidylglycerophosphate (PGP). Sixth, phosphatidylglycerophosphatase and protein-tyrosine phosphatase dephosphorylates PGP to form phosphatidylglycerol (PG). Last, cardiolipin synthase catalyzes the synthesis of cardiolipin by transferring a phosphatidyl group from a second CDP-diacylglycerol to PG. It requires a divalent metal cation cofactor.

## Proteins
Glycerol-3-phosphate dehydrogenase [NAD(+)], cytoplasmic (GPD1, Q5EA88); Glycerol-3-phosphate dehydrogenase [NAD(+)], cytoplasmic (GPD1, Q2HJE6); Phosphatidate cytidylyltransferase 2 (CDS2, A0JNC1); CDP-diacylglycerol--glycerol-3-phosphate 3-phosphatidyltransferase, mitochondrial (PGS1, Q2KJ28); Glycerol-3-phosphate acyltransferase; 1-Acyl-sn-glycerol-3-phosphate acyltransferase epsilon; Phosphatidylglycerophosphatase and protein-tyrosine phosphatase 1; Cardiolipin synthase

## Genes in the diagram
GPAM, AGPAT4, PTPMT1, CRLS1

## Metabolites
Coenzyme A; Cytidine monophosphate; Cytidine triphosphate; Dihydroxyacetone phosphate; Glycerol 3-phosphate; Hydrogen Ion; Isotridecanoyl-CoA; LysoPA(8:0/0:0); NAD; NADH; Octanoyl-CoA; PA(8:0/i-13:0); PG(16:0/16:0); Phosphate; Pyrophosphate; Water

## Reactions among these elements
1. Dihydroxyacetone phosphate + NADH => Glycerol 3-phosphate + NAD; enzyme: Glycerol-3-phosphate dehydrogenase [NAD(+)], cytoplasmic (GPD1)
2. Octanoyl-CoA + Glycerol 3-phosphate => Coenzyme A + LysoPA(8:0/0:0); enzyme: Glycerol-3-phosphate acyltransferase (GNPAT)
3. LysoPA(8:0/0:0) + Isotridecanoyl-CoA => Coenzyme A + PA(8:0/i-13:0); enzyme: 1-Acyl-sn-glycerol-3-phosphate acyltransferase epsilon

## References
PMID 16305752, PMID 16276094, PMID 19393038